Cardiolipin Biosynthesis CL(i-12:0/18:0/18:0/a-25:0) (SMP0320243)

Organism: Mus musculus
Category: Metabolite Pathway / Metabolic

Description
Cardiolipin (CL) is an important component of the inner mitochondrial membrane where it constitutes about 20% of the total lipid composition. It is essential for the optimal function of numerous enzymes that are involved in mitochondrial energy metabolism (Wikipedia). Cardiolipin biosynthesis occurs mainly in the mitochondria, but there also exists an alternative synthesis route for CDP-diacylglycerol that takes place in the endoplasmic reticulum. This second route may supplement this pathway. All membrane-localized enzymes are coloured dark green in the image. First, dihydroxyacetone phosphate (or glycerone phosphate) from glycolysis is used by the cytosolic enzyme glycerol-3-phosphate dehydrogenase [NAD(+)] to synthesize sn-glycerol 3-phosphate. Second, the mitochondrial outer membrane enzyme glycerol-3-phosphate acyltransferase esterifies an acyl-group to the sn-1 position of sn-glycerol 3-phosphate to form 1-acyl-sn-glycerol 3-phosphate (lysophosphatidic acid or LPA). Third, the enzyme 1-acyl-sn-glycerol-3-phosphate acyltransferase converts LPA into phosphatidic acid (PA or 1,2-diacyl-sn-glycerol 3-phosphate) by esterifying an acyl-group to the sn-2 position of the glycerol backbone. PA is then transferred to the inner mitochondrial membrane to continue cardiolipin synthesis. Fourth, magnesium-dependent phosphatidate cytidylyltransferase catalyzes the conversion of PA into CDP-diacylglycerol. Fifth, CDP-diacylglycerol--glycerol-3-phosphate 3-phosphatidyltransferase synthesizes phosphatidylglycerophosphate (PGP). Sixth, phosphatidylglycerophosphatase and protein-tyrosine phosphatase dephosphorylates PGP to form phosphatidylglycerol (PG). Last, cardiolipin synthase catalyzes the synthesis of cardiolipin by transferring a phosphatidyl group from a second CDP-diacylglycerol to PG. It requires a divalent metal cation cofactor.

References
PMID 3027100, PMID 3755721, PMID 3015943, PMID 1721057, PMID 16682971, PMID 16141072